model_updatedBiggDatabase (BioSystemsUM/bit-analysis): Reactions with no subsystem (part 6 of 8)
Organism: an organism or community that the file does not name
1121 reactions and 393 genes.

694. h2o h+2ogm h→akg h+nh4 h (OXOGAH_h__cytop)
   2ogm h 2-Oxoglutaramate + h2o h H2O H2O → akg h 2-Oxoglutarate + nh4 h Ammonium  (chloroplast)
   Genes: WP_004088445

695. akg h+acorn h⇌glu L h+acg5sa h (ACOAT_h__cytop)
   akg h 2-Oxoglutarate + acorn h N2-Acetyl-L-ornithine ⇌ glu L h L-Glutamate + acg5sa h N-Acetyl-L-glutamate 5-semialdehyde  (chloroplast)
   Genes: WP_004089174 or WP_012382421

696. atp h+glu L h+trnaglu h→amp h+glutrna h+ppi h (GLUTRS_1__cytop), EC 6.1.1.17, 6.1.1.24
   glu L h L-Glutamate + trnaglu h TRNA (Glu) + atp h ATP C10H12N5O13P3 → glutrna h L-Glutamyl-tRNA(Glu) + amp h AMP C10H12N5O7P + ppi h Diphosphate  (chloroplast)

697. akg h+asp L h⇌glu L h+oaa h (ASPATh__cytop), EC 2.6.1.1
   akg h 2-Oxoglutarate + asp L h L-Aspartate ⇌ glu L h L-Glutamate + oaa h Oxaloacetate  (chloroplast)
   Genes: WP_004088476

698. pyr h+asn L h⇌ala L h+2oxosucc h (AOATA_h__cytop)
   asn L h L-Asparagine + pyr h Pyruvate ⇌ ala L h L-Alanine + 2oxosucc h 2-Oxosuccinamate  (chloroplast)
   Genes: WP_004088476

699. h2o h+2oxosucc h→nh4 h+oaa h (OXOSUCAH_h__cytop)
   2oxosucc h 2-Oxosuccinamate + h2o h H2O H2O → nh4 h Ammonium + oaa h Oxaloacetate  (chloroplast)
   Genes: WP_004088445

700. 2me4p h+ctp h+h h→4c2me h+ppi h (CMS_h__cytop)
   h h H+ + 2me4p h 2-C-methyl-D-erythritol 4-phosphate + ctp h CTP C9H12N3O14P3 → 4c2me h 4-(cytidine 5'-diphospho)-2-C-methyl-D-erythritol + ppi h Diphosphate  (chloroplast)
   Genes: WP_004090563

701. acACP h+h h+malACP h→ACP h+actACP h+co2 h (3OAS40_h__cytop)
   acACP h Acetyl-ACP + malACP h Malonyl-[acyl-carrier protein] + h h H+ → actACP h Acetoacetyl-ACP + co2 h CO2 CO2 + ACP h Acyl carrier protein  (chloroplast)
   Genes: WP_011098136

702. accoa h+ACP h⇌acACP h+coa h (ACOATA_1__cytop), EC 2.3.1.180, 2.3.1.179, 2.3.1.86, 2.3.1.85, 2.3.1.41, 2.3.1.38
   ACP h Acyl carrier protein + accoa h Acetyl-CoA ⇌ acACP h Acetyl-ACP + coa h Coenzyme A  (chloroplast)
   Genes: WP_014607396

703. ACP h+malcoa h⇌coa h+malACP h (MCOATA_1__cytop), EC 2.3.1.86, 2.3.1.85, 2.3.1.39
   malcoa h Malonyl CoA C24H33N7O19P3S + ACP h Acyl carrier protein ⇌ malACP h Malonyl-[acyl-carrier protein] + coa h Coenzyme A  (chloroplast)
   Genes: WP_014607396

704. butACP h+h h+malACP h→3ohexACP h+ACP h+co2 h (3OAS60_h__cytop)
   butACP h Butyryl-ACP (n-C4:0ACP) + malACP h Malonyl-[acyl-carrier protein] + h h H+ → co2 h CO2 CO2 + ACP h Acyl carrier protein + 3ohexACP h 3-Oxohexanoyl-[acyl-carrier protein]  (chloroplast)
   Genes: WP_011098136

705. 3ohexACP h+h h+nadph h⇌3hhexACP h+nadp h (3OAR60_1__cytop), EC 1.1.1.100, 2.3.1.86, 2.3.1.85
   h h H+ + nadph h Nicotinamide adenine dinucleotide phosphate - reduced + 3ohexACP h 3-Oxohexanoyl-[acyl-carrier protein] ⇌ 3hhexACP h (R)-3-Hydroxyhexanoyl-[acyl-carrier protein] + nadp h Nicotinamide adenine dinucleotide phosphate  (chloroplast)
   Genes: WP_012382419 or WP_004083473 or WP_004089628 or WP_004089106 or WP_004085289

706. actACP h+h h+nadph h⇌3hbutACP h+nadp h (3OAR40_1__cytop), EC 1.1.1.100, 2.3.1.86, 2.3.1.85
   actACP h Acetoacetyl-ACP + h h H+ + nadph h Nicotinamide adenine dinucleotide phosphate - reduced ⇌ nadp h Nicotinamide adenine dinucleotide phosphate + 3hbutACP h (R)-3-Hydroxybutanoyl-[acyl-carrier protein]  (chloroplast)
   Genes: WP_012382419 or WP_004083473 or WP_004089628 or WP_004089106 or WP_004085289

707. dvpchlda h+nadp h+photon h→h h+nadph h+cholphyc2 h (CHLPC2S_h__cytop)
   nadp h Nicotinamide adenine dinucleotide phosphate + photon h Light + dvpchlda h Divinylprotochlorophyllide a → cholphyc2 h Chlorophyll c2 + h h H+ + nadph h Nicotinamide adenine dinucleotide phosphate - reduced  (chloroplast)

708. cpppg3 h+2.0h h+2.0o2 h→2.0co2 h+2.0h2o2 h+pppg9 h (CPPPGO_1__cytop), EC 1.3.3.3
   cpppg3 h Coproporphyrinogen III + 2 h h H+ + 2 o2 h O2 O2 → 2 h2o2 h Hydrogen peroxide + 2 co2 h CO2 CO2 + pppg9 h Protoporphyrinogen IX  (chloroplast)
   Genes: WP_011097474

709. accoa h+h h+nadph h+o2 h+neoxan h→coa h+h2o h+nadp h+fxanth h (FXANS_h__cytop)
   h h H+ + nadph h Nicotinamide adenine dinucleotide phosphate - reduced + neoxan h Neoxanthin + o2 h O2 O2 + accoa h Acetyl-CoA → nadp h Nicotinamide adenine dinucleotide phosphate + coa h Coenzyme A + fxanth h Fucoxanthin + h2o h H2O H2O  (chloroplast)

710. 3omrsACP h+h h+nadph h⇌3hmrsACP h+nadp h (3OAR140_1__cytop), EC 1.1.1.100, 2.3.1.86, 2.3.1.85
   h h H+ + nadph h Nicotinamide adenine dinucleotide phosphate - reduced + 3omrsACP h 3-Oxotetradecanoyl-[acyl-carrier protein] ⇌ nadp h Nicotinamide adenine dinucleotide phosphate + 3hmrsACP h (R)-3-Hydroxytetradecanoyl-[acyl-carrier protein]  (chloroplast)
   Genes: WP_012382419 or WP_004083473 or WP_004089628 or WP_004089106 or WP_004085289

711. 3odecACP h+h h+nadph h⇌3hdecACP h+nadp h (3OAR100_1__cytop), EC 1.1.1.100, 2.3.1.86, 2.3.1.85
   3odecACP h 3-Oxodecanoyl-[acyl-carrier protein] + h h H+ + nadph h Nicotinamide adenine dinucleotide phosphate - reduced ⇌ nadp h Nicotinamide adenine dinucleotide phosphate + 3hdecACP h (R)-3-Hydroxydecanoyl-[acyl-carrier protein]  (chloroplast)
   Genes: WP_012382419 or WP_004083473 or WP_004089628 or WP_004089106 or WP_004085289

712. 3oddecACP h+h h+nadph h⇌3hddecACP h+nadp h (3OAR120_1__cytop), EC 1.1.1.100, 2.3.1.86, 2.3.1.85
   h h H+ + nadph h Nicotinamide adenine dinucleotide phosphate - reduced + 3oddecACP h 3-Oxododecanoyl-[acyl-carrier protein] ⇌ nadp h Nicotinamide adenine dinucleotide phosphate + 3hddecACP h (R)-3-Hydroxydodecanoyl-[acyl-carrier protein]  (chloroplast)
   Genes: WP_012382419 or WP_004083473 or WP_004089628 or WP_004089106 or WP_004085289

713. gthox h+h h+nadph h⇌2.0gthrd h+nadp h (GDR_nadp_h__cytop), EC 1.8.1.7
   h h H+ + nadph h Nicotinamide adenine dinucleotide phosphate - reduced + gthox h Oxidized glutathione ⇌ nadp h Nicotinamide adenine dinucleotide phosphate + 2 gthrd h Reduced glutathione  (chloroplast)
   Genes: WP_004087874

714. 3opalmACP h+h h+nadph h⇌3hpalmACP h+nadp h (3OAR160_1__cytop), EC 1.1.1.100, 2.3.1.86, 2.3.1.85
   h h H+ + nadph h Nicotinamide adenine dinucleotide phosphate - reduced + 3opalmACP h 3-Oxohexadecanoyl-[acyl-carrier protein] ⇌ nadp h Nicotinamide adenine dinucleotide phosphate + 3hpalmACP h R-3-hydroxypalmitoyl-[acyl-carrier protein]  (chloroplast)
   Genes: WP_012382419 or WP_004083473 or WP_004089628 or WP_004089106 or WP_004085289

715. 3ooctACP h+h h+nadph h⇌3hoctACP h+nadp h (3OAR80_1__cytop), EC 1.1.1.100, 2.3.1.86, 2.3.1.85
   h h H+ + nadph h Nicotinamide adenine dinucleotide phosphate - reduced + 3ooctACP h 3-Oxooctanoyl-[acyl-carrier protein] ⇌ nadp h Nicotinamide adenine dinucleotide phosphate + 3hoctACP h (R)-3-Hydroxyoctanoyl-[acyl-carrier protein]  (chloroplast)
   Genes: WP_012382419 or WP_004083473 or WP_004089628 or WP_004089106 or WP_004085289

716. nadp h+pchlda h+photon h→h h+nadph h+cholphyc1 h (CHLPC1S_h__cytop)
   nadp h Nicotinamide adenine dinucleotide phosphate + photon h Light + pchlda h Protochlorophyllide a → h h H+ + nadph h Nicotinamide adenine dinucleotide phosphate - reduced + cholphyc1 h Chlorophyll c1  (chloroplast)

717. h h+malACP h+ocACP h→3odecACP h+ACP h+co2 h (3OAS100_h__cytop)
   malACP h Malonyl-[acyl-carrier protein] + h h H+ + ocACP h Octanoyl-ACP (n-C8:0ACP) → 3odecACP h 3-Oxodecanoyl-[acyl-carrier protein] + co2 h CO2 CO2 + ACP h Acyl carrier protein  (chloroplast)
   Genes: WP_011098136

718. 4.0h h+uppg3 h→4.0co2 h+cpppg3 h (UPPDC1_1__cytop), EC 4.1.1.37
   4 h h H+ + uppg3 h Uroporphyrinogen III → cpppg3 h Coproporphyrinogen III + 4 co2 h CO2 CO2  (chloroplast)
   Genes: WP_004090618

719. dhap h+h h+nadh h⇌glyc3p h+nad h (G3PD1__cytop), EC 1.1.1.94, 1.1.1.8
   nadh h Nicotinamide adenine dinucleotide - reduced + h h H+ + dhap h Dihydroxyacetone phosphate ⇌ glyc3p h Glycerol 3-phosphate + nad h Nicotinamide adenine dinucleotide  (chloroplast)
   Genes: WP_004572788

720. cdp12dgr1819Z160 h+glyc3p h→cmp h+h h+pgp1819Z160 h (PGPS_OLE_PALM_h__cytop)
   glyc3p h Glycerol 3-phosphate + cdp12dgr1819Z160 h CDP-1-(11Z)-octadecenoyl,2-hexadecanoyl-sn-glycerol → pgp1819Z160 h Phosphatidylglycerophosphate (1-(9Z)-octadecenoyl,2-hexadecanoyl, 18:1(9Z)/16:0) + h h H+ + cmp h CMP C9H12N3O8P  (chloroplast)
   Genes: WP_004089556

721. 3ooctdACP h+h h+nadph h→3hoctaACP h+nadp h (3OAR180_1__cytop), EC 1.1.1.100
   3ooctdACP h 3-Oxooctadecanoyl-[acyl-carrier protein] + h h H+ + nadph h Nicotinamide adenine dinucleotide phosphate - reduced → nadp h Nicotinamide adenine dinucleotide phosphate + 3hoctaACP h (R)-3-Hydroxyoctadecanoyl-[acyl-carrier protein]  (chloroplast)
   Genes: WP_012382419 or WP_004083473 or WP_004089628 or WP_004089106 or WP_004085289

722. 13dpg h+h h+nadph h⇌g3p h+nadp h+pi h (GAPDH_nadp_hi__cytop), EC 1.2.1.59, 1.2.1.13
   13dpg h 3-Phospho-D-glyceroyl phosphate + h h H+ + nadph h Nicotinamide adenine dinucleotide phosphate - reduced ⇌ g3p h Glyceraldehyde 3-phosphate + nadp h Nicotinamide adenine dinucleotide phosphate + pi h Phosphate  (chloroplast)
   Genes: WP_004089784

723. dhap h⇌g3p h (TPIh__cytop), EC 5.3.1.1
   dhap h Dihydroxyacetone phosphate ⇌ g3p h Glyceraldehyde 3-phosphate  (chloroplast)
   Genes: WP_004087940

724. pep h+skm5p h⇌3psme h+pi h (PSCIT__cytop), EC 2.5.1.19
   skm5p h Shikimate 5-phosphate + pep h Phosphoenolpyruvate ⇌ 3psme h 5-O-(1-Carboxyvinyl)-3-phosphoshikimate + pi h Phosphate  (chloroplast)
   Genes: WP_004091079

725. 3psme h→chor h+pi h (CHRS__cytop), EC 4.2.3.5
   3psme h 5-O-(1-Carboxyvinyl)-3-phosphoshikimate → pi h Phosphate + chor h Chorismate  (chloroplast)
   Genes: WP_004090653

726. h h+hdeACP h+malACP h→3ocvac11eACP h+ACP h+co2 h (3OAS181_1__cytop), EC 2.3.1.179
   hdeACP h Cis-hexadec-9-enoyl-[acyl-carrier protein] (n-C16:1) + malACP h Malonyl-[acyl-carrier protein] + h h H+ → 3ocvac11eACP h 3-oxo-cis-vacc-11-enoyl-[acyl-carrier protein] + co2 h CO2 CO2 + ACP h Acyl carrier protein  (chloroplast)
   Genes: WP_011098136

727. 3ocvac11eACP h+h h+nadph h→3hcvac11eACP h+nadp h (3OAR181_h__cytop)
   3ocvac11eACP h 3-oxo-cis-vacc-11-enoyl-[acyl-carrier protein] + h h H+ + nadph h Nicotinamide adenine dinucleotide phosphate - reduced → 3hcvac11eACP h (R)-3-hydroxy-cis-vacc-11-enoyl-[acyl-carrier protein] + nadp h Nicotinamide adenine dinucleotide phosphate  (chloroplast)
   Genes: WP_012382419 or WP_004083473 or WP_004089628 or WP_004089106 or WP_004085289

728. 3.0h h+mppp9me h+3.0nadph h+3.0o2 h→dvpchlda h+5.0h2o h+3.0nadp h (MPOXR_h__cytop)
   3 h h H+ + mppp9me h Magnesium protoporphyrin IX monomethyl ester + 3 nadph h Nicotinamide adenine dinucleotide phosphate - reduced + 3 o2 h O2 O2 → 3 nadp h Nicotinamide adenine dinucleotide phosphate + dvpchlda h Divinylprotochlorophyllide a + 5 h2o h H2O H2O  (chloroplast)

729. ddcaACP h+h h+malACP h→3omrsACP h+ACP h+co2 h (3OAS140_h__cytop)
   ddcaACP h Dodecanoyl-ACP (n-C12:0ACP) + malACP h Malonyl-[acyl-carrier protein] + h h H+ → co2 h CO2 CO2 + ACP h Acyl carrier protein + 3omrsACP h 3-Oxotetradecanoyl-[acyl-carrier protein]  (chloroplast)
   Genes: WP_011098136

730. dhlam h+nad h⇌h h+lpam h+nadh h (PDHe3hr__cytop), EC 1.8.1.4
   nad h Nicotinamide adenine dinucleotide + dhlam h Dihydrolipoamide C8H17NOS2 ⇌ nadh h Nicotinamide adenine dinucleotide - reduced + h h H+ + lpam h Lipoamide C8H15NOS2  (chloroplast)
   Genes: WP_004087874

731. h h+hexACP h+malACP h→3ooctACP h+ACP h+co2 h (3OAS80_h__cytop)
   hexACP h Hexanoyl-ACP (n-C6:0ACP) + malACP h Malonyl-[acyl-carrier protein] + h h H+ → co2 h CO2 CO2 + ACP h Acyl carrier protein + 3ooctACP h 3-Oxooctanoyl-[acyl-carrier protein]  (chloroplast)
   Genes: WP_011098136

732. dcaACP h+h h+malACP h→3oddecACP h+ACP h+co2 h (3OAS120_h__cytop)
   malACP h Malonyl-[acyl-carrier protein] + h h H+ + dcaACP h Decanoyl-ACP (n-C10:0ACP) → co2 h CO2 CO2 + ACP h Acyl carrier protein + 3oddecACP h 3-Oxododecanoyl-[acyl-carrier protein]  (chloroplast)
   Genes: WP_011098136

733. h h+malACP h+palmACP h→3ooctdACP h+ACP h+co2 h (3OAS180_h__cytop)
   malACP h Malonyl-[acyl-carrier protein] + h h H+ + palmACP h Palmitoyl-ACP (n-C16:0ACP) → 3ooctdACP h 3-Oxooctadecanoyl-[acyl-carrier protein] + co2 h CO2 CO2 + ACP h Acyl carrier protein  (chloroplast)
   Genes: WP_011098136

734. h h+malACP h+myrsACP h→3opalmACP h+ACP h+co2 h (3OAS160_h__cytop)
   myrsACP h Myristoyl-ACP (n-C14:0ACP) + malACP h Malonyl-[acyl-carrier protein] + h h H+ → 3opalmACP h 3-Oxohexadecanoyl-[acyl-carrier protein] + co2 h CO2 CO2 + ACP h Acyl carrier protein  (chloroplast)
   Genes: WP_011098136

735. aspsa h+h h+nadh h⇌hom L h+nad h (HSDH_h__cytop)
   nadh h Nicotinamide adenine dinucleotide - reduced + h h H+ + aspsa h L-Aspartate 4-semialdehyde ⇌ hom L h L-Homoserine + nad h Nicotinamide adenine dinucleotide  (chloroplast)
   Genes: WP_012382659

736. nad h+3c2hmp h→h h+nadh h+3c4mop h (IMPDH_h__cytop)
   3c2hmp h 3-Carboxy-2-hydroxy-4-methylpentanoate + nad h Nicotinamide adenine dinucleotide → nadh h Nicotinamide adenine dinucleotide - reduced + 3c4mop h 3-Carboxy-4-methyl-2-oxopentanoate + h h H+  (chloroplast)
   Genes: WP_004087529 or WP_011098088

737. 2.0fdxrd h+2.0h h+o2 h⇌2.0fdxox h+h2o2 h (MEHLER_h__cytop)
   2 h h H+ + 2 fdxrd h Reduced ferredoxin + o2 h O2 O2 → 2 fdxox h Oxidized ferredoxin + h2o2 h Hydrogen peroxide  (chloroplast) Closed in the default model.

738. gthox h+h h+nadh h→2.0gthrd h+nad h (GDRh__cytop), EC 1.8.1.7
   nadh h Nicotinamide adenine dinucleotide - reduced + h h H+ + gthox h Oxidized glutathione → 2 gthrd h Reduced glutathione + nad h Nicotinamide adenine dinucleotide  (chloroplast)
   Genes: WP_004087874

739. h2o h+pgp1819Z160 h→pg1819Z160 h+pi h (PGPP_OLE_PALM_h__cytop)
   pgp1819Z160 h Phosphatidylglycerophosphate (1-(9Z)-octadecenoyl,2-hexadecanoyl, 18:1(9Z)/16:0) + h2o h H2O H2O → pi h Phosphate + pg1819Z160 h Phosphatidylglycerol (1-(9Z)-octadecenoyl,2-hexadecanoyl, 18:1(9Z)/16:0)  (chloroplast)

740. glyc3p h+cdp12dgr1619Z160 h→cmp h+h h+pgp1619Z160 h (PGPS_HDE_PALM_h__cytop)
   glyc3p h Glycerol 3-phosphate + cdp12dgr1619Z160 h CDP-1,2-diacyl-sn-glycerol(16:1(9Z)/16:0) → h h H+ + cmp h CMP C9H12N3O8P + pgp1619Z160 h Phosphatidylglycerophosphate(16:1(9Z)/16:0)  (chloroplast)
   Genes: WP_004089556

741. h2o h+pgp1619Z160 h→pi h+pg1619Z160 h (PGPP_HDE_PALM_h__cytop)
   pgp1619Z160 h Phosphatidylglycerophosphate(16:1(9Z)/16:0) + h2o h H2O H2O → pi h Phosphate + pg1619Z160 h Phosphatidylglycerol(16:1(9Z)/16:0)  (chloroplast)

742. glyc3p h+cdp12dgr205n3160 h→cmp h+h h+pgp205n3160 h (PGPS_EPA_PALM_h__cytop)
   glyc3p h Glycerol 3-phosphate + cdp12dgr205n3160 h CDP-1,2-diacyl-sn-glycerol(20:5(5Z,8Z,11Z,14Z,17Z)/16:0) → pgp205n3160 h Phosphatidylglycerophosphate(20:5(5Z,8Z,11Z,14Z,17Z)/16:0) + h h H+ + cmp h CMP C9H12N3O8P  (chloroplast)
   Genes: WP_004089556

743. h2o h+pgp205n3160 h→pi h+pg205n3160 h (PGPP_EPA_PALM_h__cytop)
   pgp205n3160 h Phosphatidylglycerophosphate(20:5(5Z,8Z,11Z,14Z,17Z)/16:0) + h2o h H2O H2O → pi h Phosphate + pg205n3160 h Phosphatidylglycerol(20:5(5Z,8Z,11Z,14Z,17Z)/16:0)  (chloroplast)

744. glyc3p h+cdp12dgr160 h→cmp h+h h+pgp160 h (PGPS_PALM_PALM_h__cytop)
   cdp12dgr160 h CDP-1,2-diacyl-sn-glycerol(16:0/16:0) + glyc3p h Glycerol 3-phosphate → h h H+ + pgp160 h Phosphatidylglycerophosphate (dihexadecanoyl, n-C16:0) + cmp h CMP C9H12N3O8P  (chloroplast)
   Genes: WP_004089556

745. h2o h+pgp160 h→pi h+pg160 h (PGPP_PALM_PALM_h__cytop)
   pgp160 h Phosphatidylglycerophosphate (dihexadecanoyl, n-C16:0) + h2o h H2O H2O → pi h Phosphate + pg160 h Phosphatidylglycerol (dihexadecanoyl, n-C16:0)  (chloroplast)

746. nadph h+iscssh h+athis h→amp h+nadp h+iscsh h+thissh h (THII_h__cytop)
   iscssh h IscS with bound sulfur + nadph h Nicotinamide adenine dinucleotide phosphate - reduced + athis h Thiamine biosynthesis intermediate 4 → amp h AMP C10H12N5O7P + nadp h Nicotinamide adenine dinucleotide phosphate + iscsh h Thiamine biosynthesis intermediate 2 + thissh h Thiamine biosynthesis intermediate 5  (chloroplast)

747. h2o c+1agpe140 c→g3pe c+h c+ttdca c (LPEH140_sn1_c__cytop)
   1agpe140 c 1-Acyl-sn-glycero-3-phosphoethanolamine (n-C14:0) + h2o c H2O H2O → h c H+ + g3pe c Sn-Glycero-3-phosphoethanolamine + ttdca c Tetradecanoate (n-C14:0)  (cytosol)
   Genes: WP_004087316

748. atp h+ser L h+trnasecys h→amp h+ppi h+sertrna sec h (SECYSTL_h__cytop)
   ser L h L-Serine + trnasecys h TRNA(SeCys) + atp h ATP C10H12N5O13P3 → amp h AMP C10H12N5O7P + ppi h Diphosphate + sertrna sec h L-Seryl-tRNA(Sec)  (chloroplast)
   Genes: WP_004088264

749. 12dgr141 c+atp c→adp c+h c+pa141 c (DAGK141__cytop)
   atp c ATP C10H12N5O13P3 + 12dgr141 c 1,2-Diacyl-sn-glycerol (ditetradec-7-enoyl, n-C14:1) → adp c ADP C10H12N5O10P2 + h c H+ + pa141 c 1,2-ditetradec-7-enoyl-sn-glycerol 3-phosphate  (cytosol)
   Genes: WP_004091057

750. acgam6p c+h2o c→ac c+gam6p c (AGDC__cytop), EC 3.5.1.25
   h2o c H2O H2O + acgam6p c N-Acetyl-D-glucosamine 6-phosphate → ac c Acetate + gam6p c D-Glucosamine 6-phosphate  (cytosol)
   Genes: WP_004089084

751. h2o c+rhcys c→hcys L c+rib D c (RHCYS__cytop), EC 4.4.1.21
   rhcys c S-Ribosyl-L-homocysteine + h2o c H2O H2O → hcys L c L-Homocysteine + rib D c D-Ribose  (cytosol)

752. atp c+rib D c→adp c+h c+r5p c (RBK__cytop), EC 2.7.1.15
   rib D c D-Ribose + atp c ATP C10H12N5O13P3 → r5p c Alpha-D-Ribose 5-phosphate + adp c ADP C10H12N5O10P2 + h c H+  (cytosol)
   Genes: WP_004089916

753. neoxan h→h2o h+diadinx h (DIADINX_h__cytop)
   neoxan h Neoxanthin → diadinx h Diadinoxanthin + h2o h H2O H2O  (chloroplast)

754. h2o h+4.0ppbng h→hmbil h+4.0nh4 h (PPBNGD__cytop), EC 4.3.1.8, 2.5.1.61
   4 ppbng h Porphobilinogen + h2o h H2O H2O → 4 nh4 h Ammonium + hmbil h Hydroxymethylbilane  (chloroplast)
   Genes: WP_004087310

755. 5mdr1p c⇌5mdru1p c (MTRI__cytop), EC 5.3.1.23
   5mdr1p c 5-Methylthio-5-deoxy-D-ribose 1-phosphate ⇌ 5mdru1p c 5-Methylthio-5-deoxy-D-ribulose 1-phosphate  (cytosol)
   Genes: WP_004090360

756. 5mdru1p c→h2o c+dkmpp c (MDRPD__cytop), EC 4.2.1.109
   5mdru1p c 5-Methylthio-5-deoxy-D-ribulose 1-phosphate → dkmpp c 2,3-diketo-5-methylthio-1-phosphopentane + h2o c H2O H2O  (cytosol)
   Genes: WP_004088323

757. adphep LD c+phhlipa c→adp c+h c+hphhlipa c (HEPT3__cytop)
   adphep LD c ADP-L-glycero-D-manno-heptose + phhlipa c Phospho-heptosyl-heptosyl-kdo2-lipidA → adp c ADP C10H12N5O10P2 + h c H+ + hphhlipa c Heptosyl-phospho-heptosyl-heptosyl-kdo2-lipidA  (cytosol)
   Genes: WP_004088625

758. h2o p+lcts p→gal p+glc D p (LACZpp__cytop), EC 3.2.1.108, 3.2.1.23
   lcts p Lactose C12H22O11 + h2o p H2O H2O → gal p D-Galactose + glc D p D-Glucose  (periplasm)
   Genes: WP_011098193

759. asp L c→fum c+nh4 c (ASPT__cytop), EC 4.3.1.1
   asp L c L-Aspartate → fum c Fumarate + nh4 c Ammonium  (cytosol)
   Genes: WP_011097773

760. h2o c+tmp c→h c+pppi c (TMPHi__cytop)
   tmp c Trimetaphosphate P3O9 + h2o c H2O H2O → h c H+ + pppi c Inorganic triphosphate  (cytosol)

761. h2o c+1agpe181 c→g3pe c+h c+ocdcea c (LPEH1819Z_sn1_c__cytop)
   1agpe181 c 1-Acyl-sn-glycero-3-phosphoethanolamine (n-C18:1) + h2o c H2O H2O → h c H+ + g3pe c Sn-Glycero-3-phosphoethanolamine + ocdcea c Octadecenoate (n-C18:1)  (cytosol)
   Genes: WP_004087316

762. atp c+fcl L c→adp c+fc1p c+h c (FCLK__cytop), EC 2.7.1.51
   fcl L c L-fuculose + atp c ATP C10H12N5O13P3 → adp c ADP C10H12N5O10P2 + h c H+ + fc1p c L-Fuculose 1-phosphate  (cytosol)
   Genes: WP_004088276

763. asp L c+atp c+trnaasp c→amp c+asptrna c+ppi c (ASPTRS__cytop), EC 6.1.1.12, 6.1.1.23
   trnaasp c TRNA(Asp) + asp L c L-Aspartate + atp c ATP C10H12N5O13P3 → amp c AMP C10H12N5O7P + asptrna c L-Aspartyl-tRNA(Asp) + ppi c Diphosphate  (cytosol)
   Genes: WP_004089732 or WP_004090013

764. gtp c+h2o c→gmp c+h c+ppi c (NTPP2__cytop), EC 3.6.1.8, 3.6.1.9
   h2o c H2O H2O + gtp c GTP C10H12N5O14P3 → h c H+ + gmp c GMP C10H12N5O8P + ppi c Diphosphate  (cytosol)
   Genes: WP_011097520

765. h2o c+nmn c→nh4 c+nicrnt c (NMNDA__cytop), EC 3.5.1.42
   nmn c NMN C11H14N2O8P + h2o c H2O H2O → nicrnt c Nicotinate D-ribonucleotide + nh4 c Ammonium  (cytosol)

766. 7.0ipdp m+grdp m→7.0ppi m+npdp m (NPDPS_m__cytop)
   7 ipdp m Isopentenyl diphosphate + grdp m Geranyl diphosphate → 7 ppi m Diphosphate + npdp m All-trans-Nonaprenyl diphosphate  (mitochondria)
   Genes: WP_004083792

767. 4hbz m+npdp m→ppi m+3nphb m (HBZNPT_m__cytop)
   4hbz m 4-Hydroxybenzoate + npdp m All-trans-Nonaprenyl diphosphate → 3nphb m 3-Nonaprenyl-4-hydroxybenzoate + ppi m Diphosphate  (mitochondria)

768. h m+nadph m+o2 m+3nphb m→h2o m+nadp m+3npdhb m (3NPHBH2_m__cytop)
   o2 m O2 O2 + nadph m Nicotinamide adenine dinucleotide phosphate - reduced + 3nphb m 3-Nonaprenyl-4-hydroxybenzoate + h m H+ → h2o m H2O H2O + nadp m Nicotinamide adenine dinucleotide phosphate + 3npdhb m 3-Nonaprenyl-4,5-dihydroxybenzoate  (mitochondria)

769. amet m+3npdhb m→ahcys m+h m+me3dhnpdh m (DHNPBMT_m__cytop)
   amet m S-Adenosyl-L-methionine + 3npdhb m 3-Nonaprenyl-4,5-dihydroxybenzoate → me3dhnpdh m 3-nonaprenyl-4-hydroxy-5-methoxybenzoate + ahcys m S-Adenosyl-L-homocysteine + h m H+  (mitochondria)

770. ddcaACP m+h m+malACP m→ACP m+co2 m+3omrsACP m (3OAS140_m__cytop)
   malACP m Malonyl-[acyl-carrier protein] + ddcaACP m Dodecanoyl-ACP (n-C12:0ACP) + h m H+ → ACP m Acyl carrier protein + 3omrsACP m 3-Oxotetradecanoyl-[acyl-carrier protein] + co2 m CO2 CO2  (mitochondria)
   Genes: WP_011098136

771. ACP m+malcoa m⇌coa m+malACP m (MCOATAm__cytop), EC 2.3.1.86, 2.3.1.85, 2.3.1.39
   malcoa m Malonyl CoA C24H33N7O19P3S + ACP m Acyl carrier protein ⇌ malACP m Malonyl-[acyl-carrier protein] + coa m Coenzyme A  (mitochondria)
   Genes: WP_014607396

772. 2oxoadp m+coa m+nad m→co2 m+nadh m+glutcoa m (2OXOADOXm__cytop), EC 2.3.1.61, 1.2.4.2, 1.2.1.52, 1.8.1.4
   coa m Coenzyme A + nad m Nicotinamide adenine dinucleotide + 2oxoadp m 2 Oxoadipate C6H6O5 → glutcoa m Glutaryl-CoA mitochondria + co2 m CO2 CO2 + nadh m Nicotinamide adenine dinucleotide - reduced  (mitochondria)

773. icit m+nad m⇌akg m+co2 m+nadh m (ICDHxm__cytop), EC 1.1.1.41, 1.1.1.286
   icit m Isocitrate + nad m Nicotinamide adenine dinucleotide ⇌ akg m 2-Oxoglutarate + co2 m CO2 CO2 + nadh m Nicotinamide adenine dinucleotide - reduced  (mitochondria)
   Genes: WP_004087502

774. akg m+val L m⇌3mob m+glu L m (VALTAim__cytop), EC 2.6.1.6, 2.6.1.42
   val L m L-Valine + akg m 2-Oxoglutarate ⇌ glu L m L-Glutamate + 3mob m 3-Methyl-2-oxobutanoate  (mitochondria)
   Genes: WP_011097801

775. 3mob m+h2o m+mlthf m→2dhp m+thf m (MTMOHT__cytop), EC 2.1.2.11
   mlthf m 5,10-Methylenetetrahydrofolate + 3mob m 3-Methyl-2-oxobutanoate + h2o m H2O H2O → 2dhp m 2-Dehydropantoate + thf m 5,6,7,8-Tetrahydrofolate  (mitochondria)
   Genes: WP_004572960

776. ser L m+thf m⇌gly m+h2o m+mlthf m (GHMT2rm__cytop), EC 2.1.2.1
   ser L m L-Serine + thf m 5,6,7,8-Tetrahydrofolate ⇌ gly m Glycine + mlthf m 5,10-Methylenetetrahydrofolate + h2o m H2O H2O  (mitochondria)
   Genes: WP_012382734

777. gly m+nad m+thf m→co2 m+mlthf m+nadh m+nh4 m (GLYCLm__cytop), EC 1.8.1.4, 1.4.4.2, 2.1.2.10
   gly m Glycine + thf m 5,6,7,8-Tetrahydrofolate + nad m Nicotinamide adenine dinucleotide → mlthf m 5,10-Methylenetetrahydrofolate + nh4 m Ammonium + co2 m CO2 CO2 + nadh m Nicotinamide adenine dinucleotide - reduced  (mitochondria)

778. 4mop m+coa m+nad m⇌co2 m+nadh m+ivcoa m (OIVD1m__cytop), EC 1.2.1.25
   4mop m 4-Methyl-2-oxopentanoate + coa m Coenzyme A + nad m Nicotinamide adenine dinucleotide ⇌ ivcoa m Isovaleryl-CoA + co2 m CO2 CO2 + nadh m Nicotinamide adenine dinucleotide - reduced  (mitochondria)

779. gthox m+h m+nadh m⇌2.0gthrd m+nad m (GDRm__cytop), EC 1.8.1.7
   gthox m Oxidized glutathione + h m H+ + nadh m Nicotinamide adenine dinucleotide - reduced ⇌ 2 gthrd m Reduced glutathione + nad m Nicotinamide adenine dinucleotide  (mitochondria)
   Genes: WP_004087874

780. nad m+3hhd691215coa m→h m+nadh m+3ohd691215coa m (HADH164_3H6Z9Z12Z15Z_m__cytop)
   3hhd691215coa m 3-hydroxy-(6Z,9Z,12Z,15Z)-hexadecatetraenoyl-CoA + nad m Nicotinamide adenine dinucleotide → 3ohd691215coa m 3-oxo-(6Z,9Z,12Z,15Z)-hexadecatetraenoyl-CoA + h m H+ + nadh m Nicotinamide adenine dinucleotide - reduced  (mitochondria)
   Genes: WP_012382419 or WP_004083473

781. 3c4mop m+h m→4mop m+co2 m (OMCDCm__cytop), EC 1.1.1.85
   3c4mop m 3-Carboxy-4-methyl-2-oxopentanoate + h m H+ → 4mop m 4-Methyl-2-oxopentanoate + co2 m CO2 CO2  (mitochondria)

782. akg m+leu L m⇌4mop m+glu L m (LEUTAm__cytop), EC 2.6.1.6, 2.6.1.42, 2.6.1.67
   leu L m L-Leucine + akg m 2-Oxoglutarate ⇌ 4mop m 4-Methyl-2-oxopentanoate + glu L m L-Glutamate  (mitochondria)
   Genes: WP_011097801

783. glu L m+h m→4abut m+co2 m (GLUDC_m__cytop)
   glu L m L-Glutamate + h m H+ → 4abut m 4-Aminobutanoate + co2 m CO2 CO2  (mitochondria)

784. 4abut m+pyr m→ala L m+sucsal m (ABPTA_m__cytop)
   pyr m Pyruvate + 4abut m 4-Aminobutanoate → ala L m L-Alanine + sucsal m Succinic semialdehyde  (mitochondria)
   Genes: WP_004089174 or WP_012382421

785. pyr m+gln L m⇌ala L m+2ogm m (GOATA_m__cytop)
   pyr m Pyruvate + gln L m L-Glutamine ⇌ 2ogm m 2-Oxoglutaramate + ala L m L-Alanine  (mitochondria)
   Genes: WP_004085070

786. h2o m+2ogm m→akg m+nh4 m (OXOGAH_m__cytop)
   2ogm m 2-Oxoglutaramate + h2o m H2O H2O → nh4 m Ammonium + akg m 2-Oxoglutarate  (mitochondria)
   Genes: WP_004088445

787. akg m+orn m⇌glu5sa m+glu L m (ORNTArm__cytop), EC 2.6.1.13
   orn m Ornithine + akg m 2-Oxoglutarate ⇌ glu5sa m L-Glutamate 5-semialdehyde + glu L m L-Glutamate  (mitochondria)
   Genes: WP_004089174 or WP_012382421

788. glu5sa m⇌1pyr5c m+h2o m+h m (G5SADrm__cytop)
   glu5sa m L-Glutamate 5-semialdehyde ⇌ 1pyr5c m 1-Pyrroline-5-carboxylate + h2o m H2O H2O + h m H+  (mitochondria)

789. 1pyr5c m+2.0h m+nadph m→nadp m+pro L m (P5CRm__cytop), EC 1.5.1.2
   1pyr5c m 1-Pyrroline-5-carboxylate + nadph m Nicotinamide adenine dinucleotide phosphate - reduced + 2 h m H+ → nadp m Nicotinamide adenine dinucleotide phosphate + pro L m L-Proline  (mitochondria)
   Genes: WP_004087478

790. icit m+nadp m⇌akg m+co2 m+nadph m (ICDHym__cytop), EC 1.1.1.42
   icit m Isocitrate + nadp m Nicotinamide adenine dinucleotide phosphate ⇌ nadph m Nicotinamide adenine dinucleotide phosphate - reduced + akg m 2-Oxoglutarate + co2 m CO2 CO2  (mitochondria)
   Genes: WP_004087502

791. akg m+ile L m⇌3mop m+glu L m (ILETAm__cytop), EC 2.6.1.42
   ile L m L-Isoleucine + akg m 2-Oxoglutarate ⇌ glu L m L-Glutamate + 3mop m (S)-3-Methyl-2-oxopentanoate  (mitochondria)
   Genes: WP_011097801

792. 3mop m+coa m+nad m⇌co2 m+nadh m+2mbcoa m (OIVD3m__cytop), EC 1.2.1.25
   coa m Coenzyme A + nad m Nicotinamide adenine dinucleotide + 3mop m (S)-3-Methyl-2-oxopentanoate ⇌ 2mbcoa m 2-Methylbutanoyl-CoA + co2 m CO2 CO2 + nadh m Nicotinamide adenine dinucleotide - reduced  (mitochondria)

793. h m+nadh m+o2 m+3nphb m→h2o m+nad m+3npdhb m (3NPHBH1_m__cytop)
   o2 m O2 O2 + 3nphb m 3-Nonaprenyl-4-hydroxybenzoate + h m H+ + nadh m Nicotinamide adenine dinucleotide - reduced → h2o m H2O H2O + nad m Nicotinamide adenine dinucleotide + 3npdhb m 3-Nonaprenyl-4,5-dihydroxybenzoate  (mitochondria)

794. nad m+3hd6coa m→h m+nadh m+3od6coa m (HADH121_3H6Z_m__cytop)
   nad m Nicotinamide adenine dinucleotide + 3hd6coa m 3-hydroxy-(6Z)-dodecenoyl-CoA → 3od6coa m 3-oxo-(6Z)-dodecenoyl-CoA + h m H+ + nadh m Nicotinamide adenine dinucleotide - reduced  (mitochondria)
   Genes: WP_012382419 or WP_004083473

795. h m+malACP m+hexACP m→ACP m+co2 m+3ooctACP m (3OAS80_m__cytop)
   malACP m Malonyl-[acyl-carrier protein] + hexACP m Hexanoyl-ACP (n-C6:0ACP) + h m H+ → ACP m Acyl carrier protein + 3ooctACP m 3-Oxooctanoyl-[acyl-carrier protein] + co2 m CO2 CO2  (mitochondria)
   Genes: WP_011098136

796. ACP m+accoa m→acACP m+coa m (ACOATAm__cytop), EC 2.3.1.180, 2.3.1.179, 2.3.1.86, 2.3.1.85, 2.3.1.41, 2.3.1.38
   ACP m Acyl carrier protein + accoa m Acetyl-CoA → acACP m Acetyl-ACP + coa m Coenzyme A  (mitochondria)
   Genes: WP_014607396

797. acACP m+h m+malACP m→ACP m+co2 m+actACP m (3OAS40_m__cytop)
   malACP m Malonyl-[acyl-carrier protein] + acACP m Acetyl-ACP + h m H+ → actACP m Acetoacetyl-ACP + ACP m Acyl carrier protein + co2 m CO2 CO2  (mitochondria)
   Genes: WP_011098136

798. coa m+adhlam m⇌accoa m+dhlam m (PDHe2r__cytop), EC 2.3.1.12, 2.3.1.168
   coa m Coenzyme A + adhlam m S-Acetyldihydrolipoamide ⇌ accoa m Acetyl-CoA + dhlam m Dihydrolipoamide C8H17NOS2  (mitochondria)
   Genes: WP_004087876

799. accoa m+atp m+hco3 m→adp m+h m+malcoa m+pi m (ACCOACrm__cytop), EC 6.4.1.2
   atp m ATP C10H12N5O13P3 + hco3 m Bicarbonate + accoa m Acetyl-CoA → malcoa m Malonyl CoA C24H33N7O19P3S + h m H+ + adp m ADP C10H12N5O10P2 + pi m Phosphate  (mitochondria)

800. dcaACP m+h m+malACP m→ACP m+co2 m+3oddecACP m (3OAS120_m__cytop)
   malACP m Malonyl-[acyl-carrier protein] + h m H+ + dcaACP m Decanoyl-ACP (n-C10:0ACP) → ACP m Acyl carrier protein + 3oddecACP m 3-Oxododecanoyl-[acyl-carrier protein] + co2 m CO2 CO2  (mitochondria)
   Genes: WP_011098136

801. h m+malACP m+myrsACP m→ACP m+co2 m+3opalmACP m (3OAS160_m__cytop)
   malACP m Malonyl-[acyl-carrier protein] + myrsACP m Myristoyl-ACP (n-C14:0ACP) + h m H+ → ACP m Acyl carrier protein + 3opalmACP m 3-Oxohexadecanoyl-[acyl-carrier protein] + co2 m CO2 CO2  (mitochondria)
   Genes: WP_011098136

802. nad m+2hglut m⇌akg m+h m+nadh m (AKGR_m__cytop)
   2hglut m 2-Hydroxyglutarate + nad m Nicotinamide adenine dinucleotide ⇌ h m H+ + akg m 2-Oxoglutarate + nadh m Nicotinamide adenine dinucleotide - reduced  (mitochondria)
   Genes: WP_004088326

803. 4abut m+akg m⇌glu L m+sucsal m (ABTArm__cytop), EC 2.6.1.19
   akg m 2-Oxoglutarate + 4abut m 4-Aminobutanoate ⇌ sucsal m Succinic semialdehyde + glu L m L-Glutamate  (mitochondria)
   Genes: WP_004089174 or WP_012382421

804. akg m+asp L m⇌glu L m+oaa m (ASPTAm__cytop), EC 2.6.1.1
   asp L m L-Aspartate + akg m 2-Oxoglutarate ⇌ glu L m L-Glutamate + oaa m Oxaloacetate  (mitochondria)
   Genes: WP_004085070

805. akg m+h m+nadh m+gln L m→2.0glu L m+nad m (GLTS_m__cytop)
   gln L m L-Glutamine + h m H+ + akg m 2-Oxoglutarate + nadh m Nicotinamide adenine dinucleotide - reduced → 2 glu L m L-Glutamate + nad m Nicotinamide adenine dinucleotide  (mitochondria)
   Genes: WP_004087485 and WP_011098354

806. nad m+3hod912coa m→h m+nadh m+3ood912coa m (HADH182_3H9Z12Z_m__cytop)
   3hod912coa m 3-hydroxy-(9Z,12Z)-octadecadienoyl-CoA + nad m Nicotinamide adenine dinucleotide → 3ood912coa m 3-oxo-(9Z,12Z)-octadecadienoyl-CoA + h m H+ + nadh m Nicotinamide adenine dinucleotide - reduced  (mitochondria)
   Genes: WP_012382419 or WP_004083473

807. aacoa m+h m+nadh m⇌nad m+3hbcoa m (HACD1m__cytop), EC 1.1.1.35
   aacoa m Acetoacetyl-CoA + h m H+ + nadh m Nicotinamide adenine dinucleotide - reduced ⇌ nad m Nicotinamide adenine dinucleotide + 3hbcoa m (S)-3-Hydroxybutanoyl-CoA  (mitochondria)
   Genes: WP_012382419 or WP_004083473

808. h m+nadh m+3ohdcoa m←nad m+3hhdcoa m (HACD7m__cytop), EC 1.1.1.211, 1.1.1.35
   3hhdcoa m (S)-3-Hydroxyhexadecanoyl-CoA + nad m Nicotinamide adenine dinucleotide → h m H+ + 3ohdcoa m 3-Oxohexadecanoyl-CoA + nadh m Nicotinamide adenine dinucleotide - reduced  (mitochondria)
   Genes: WP_012382419 or WP_004083473

809. h m+malACP m+ocACP m→ACP m+co2 m+3odecACP m (3OAS100_m__cytop)
   malACP m Malonyl-[acyl-carrier protein] + h m H+ + ocACP m Octanoyl-ACP (n-C8:0ACP) → 3odecACP m 3-Oxodecanoyl-[acyl-carrier protein] + ACP m Acyl carrier protein + co2 m CO2 CO2  (mitochondria)
   Genes: WP_011098136

810. nad m+3hmp m⇌h m+nadh m+2mop m (HIBDm__cytop), EC 1.1.1.31
   nad m Nicotinamide adenine dinucleotide + 3hmp m 3-Hydroxy-2-methylpropanoate ⇌ h m H+ + 2mop m 2-Methyl-3-oxopropanoate + nadh m Nicotinamide adenine dinucleotide - reduced  (mitochondria)
   Genes: WP_012382419 or WP_004083473

811. nad m+3hmbcoa m⇌h m+nadh m+2maacoa m (HACD9m__cytop), EC 1.1.1.35, 1.1.1.178
   3hmbcoa m (S)-3-Hydroxy-2-methylbutyryl-CoA + nad m Nicotinamide adenine dinucleotide ⇌ 2maacoa m 2-Methyl-3-acetoacetyl-CoA + h m H+ + nadh m Nicotinamide adenine dinucleotide - reduced  (mitochondria)
   Genes: WP_012382419 or WP_004083473

812. ala L m+h m+pimACP m→ACP m+co2 m+8aonn m (AOXS_m__cytop)
   ala L m L-Alanine + pimACP m Pimeloyl-[acyl-carrier protein] + h m H+ → 8aonn m 8-Amino-7-oxononanoate + ACP m Acyl carrier protein + co2 m CO2 CO2  (mitochondria)
   Genes: WP_004090644

813. h m+malACP m+butACP m→ACP m+co2 m+3ohexACP m (3OAS60_m__cytop)
   malACP m Malonyl-[acyl-carrier protein] + butACP m Butyryl-ACP (n-C4:0ACP) + h m H+ → ACP m Acyl carrier protein + 3ohexACP m 3-Oxohexanoyl-[acyl-carrier protein] + co2 m CO2 CO2  (mitochondria)
   Genes: WP_011098136

814. gthox m+h m+nadph m→2.0gthrd m+nadp m (GTHOm__cytop), EC 1.8.1.7
   gthox m Oxidized glutathione + nadph m Nicotinamide adenine dinucleotide phosphate - reduced + h m H+ → 2 gthrd m Reduced glutathione + nadp m Nicotinamide adenine dinucleotide phosphate  (mitochondria)
   Genes: WP_004087874

815. nad m+3pg m⇌h m+nadh m+3php m (SERA_m__cytop)
   3pg m 3-Phospho-D-glycerate + nad m Nicotinamide adenine dinucleotide ⇌ h m H+ + 3php m 3-Phosphohydroxypyruvate + nadh m Nicotinamide adenine dinucleotide - reduced  (mitochondria)
   Genes: WP_004088326

816. nad m+pi m+g3p m⇌h m+nadh m+13dpg m (GAPDHm__cytop), EC 1.2.1.59, 1.2.1.12
   g3p m Glyceraldehyde 3-phosphate + nad m Nicotinamide adenine dinucleotide + pi m Phosphate ⇌ 13dpg m 3-Phospho-D-glyceroyl phosphate + h m H+ + nadh m Nicotinamide adenine dinucleotide - reduced  (mitochondria)
   Genes: WP_004089784

817. adp m+13dpg m⇌atp m+3pg m (PGKm__cytop), EC 2.7.2.3
   13dpg m 3-Phospho-D-glyceroyl phosphate + adp m ADP C10H12N5O10P2 ⇌ 3pg m 3-Phospho-D-glycerate + atp m ATP C10H12N5O13P3  (mitochondria)
   Genes: WP_011098278

818. 3pg m⇌2pg m (PGMm__cytop), EC 5.4.2.1, 5.4.2.12, 5.4.2.11
   3pg m 3-Phospho-D-glycerate ⇌ 2pg m D-Glycerate 2-phosphate  (mitochondria)
   Genes: WP_004572908

819. akg m+h m+lpam m⇌co2 m+sdhlam m (AKGDam__cytop), EC 1.2.4.2
   h m H+ + lpam m Lipoamide C8H15NOS2 + akg m 2-Oxoglutarate ⇌ sdhlam_m_S Succinyldihydrolipoamide C12H20NO4S2 + co2 m CO2 CO2  (mitochondria)
   Genes: WP_011097772

820. dhlam m+nad m⇌h m+lpam m+nadh m (GCC2cm__cytop), EC 1.8.1.4
   nad m Nicotinamide adenine dinucleotide + dhlam m Dihydrolipoamide C8H17NOS2 ⇌ h m H+ + lpam m Lipoamide C8H15NOS2 + nadh m Nicotinamide adenine dinucleotide - reduced  (mitochondria)
   Genes: WP_004088198 or WP_004087874

821. h m+me3dhnpdh m→co2 m+2np6mep m (NPHMBDC_m__cytop)
   me3dhnpdh m 3-nonaprenyl-4-hydroxy-5-methoxybenzoate + h m H+ → 2np6mep m 2-nonaprenyl-6-methoxyphenol + co2 m CO2 CO2  (mitochondria)

822. 3mob m+coa m+nad m⇌co2 m+nadh m+ibcoa m (OIVD2m__cytop), EC 1.2.1.25
   coa m Coenzyme A + 3mob m 3-Methyl-2-oxobutanoate + nad m Nicotinamide adenine dinucleotide ⇌ co2 m CO2 CO2 + nadh m Nicotinamide adenine dinucleotide - reduced + ibcoa m Isobutyryl-CoA  (mitochondria)

823. nadh m+amob m→2obut m+nad m+5mta m (AMOB_use_m__cytop)
   amob m S-Adenosyl-4-methylthio-2-oxobutanoate + nadh m Nicotinamide adenine dinucleotide - reduced → 2obut m 2-Oxobutanoate + 5mta m 5-Methylthioadenosine + nad m Nicotinamide adenine dinucleotide  (mitochondria)

824. nad m+3hh5coa m→h m+nadh m+3oh5coa m (HADH61_3H5Z_m__cytop)
   3hh5coa m 3-hydroxy-(5Z)-hexenoyl-CoA + nad m Nicotinamide adenine dinucleotide → h m H+ + 3oh5coa m 3-oxo-(5Z)-hexenoyl-CoA + nadh m Nicotinamide adenine dinucleotide - reduced  (mitochondria)
   Genes: WP_012382419 or WP_004083473

825. nad m+3htd58coa m→h m+nadh m+3otd58coa m (HADH142_3H5Z8Z_m__cytop)
   3htd58coa m 3-hydroxy-(5Z,8Z)-tetradecadienoyl-CoA + nad m Nicotinamide adenine dinucleotide → 3otd58coa m 3-oxo-(5Z,8Z)-tetradecadienoyl-CoA + h m H+ + nadh m Nicotinamide adenine dinucleotide - reduced  (mitochondria)
   Genes: WP_012382419 or WP_004083473

826. nad m+3hhd7coa m→h m+nadh m+3ohd7coa m (HADH161_3H7Z_m__cytop)
   3hhd7coa m 3-hydroxy-(7Z)-hexadecenoyl-CoA + nad m Nicotinamide adenine dinucleotide → 3ohd7coa m 3-oxo-(7Z)-hexadecenoyl-CoA + h m H+ + nadh m Nicotinamide adenine dinucleotide - reduced  (mitochondria)
   Genes: WP_012382419 or WP_004083473

827. nad m+3hod6912coa m→h m+nadh m+3ood6912coa m (HADH183_3H6Z9Z12Z_m__cytop)
   3hod6912coa m 3-hydroxy-(6Z,9Z,12Z)-octadecatrienoyl-CoA + nad m Nicotinamide adenine dinucleotide → 3ood6912coa m 3-oxo-(6Z,9Z,12Z)-octadecatrienoyl-CoA + h m H+ + nadh m Nicotinamide adenine dinucleotide - reduced  (mitochondria)
   Genes: WP_012382419 or WP_004083473

828. nad m+3hdd69coa m→h m+nadh m+3od69coa m (HADH122_3H6Z9Z_m__cytop)
   3hdd69coa m 3-hydroxy-(6Z,9Z)-dodecadienoyl-CoA + nad m Nicotinamide adenine dinucleotide → h m H+ + 3od69coa m 3-oxo-(6Z,9Z)-dodecadienoyl-CoA + nadh m Nicotinamide adenine dinucleotide - reduced  (mitochondria)
   Genes: WP_012382419 or WP_004083473

829. h m+nadh m+3ohcoa m←nad m+3hhcoa m (HACD2m__cytop), EC 1.1.1.211, 1.1.1.35
   3hhcoa m (S)-3-Hydroxyhexanoyl-CoA + nad m Nicotinamide adenine dinucleotide → 3ohcoa m 3-Oxohexanoyl-CoA + h m H+ + nadh m Nicotinamide adenine dinucleotide - reduced  (mitochondria)
   Genes: WP_012382419 or WP_004083473